One subsystem of AGORA2 Staphylococcus epidermidis NIHLM067, a genome-scale metabolic model of Staphylococcus epidermidis NIHLM067, version 2.01: 14 reactions and 22 genes.

reaction | equation | compartment | EC | gene rule | PMID
Acetyl Coenzyme A C-Acetyltransferase | 2 Acetyl-CoA <=> Acetoacetyl-CoA + Coenzyme A | cytosol | 2.3.1.9 | (HMPREF9991_RS05670 or HMPREF9991_RS10635) or (HMPREF9991_RS10635 or WP_002484642.1 or HMPREF9991_RS05670 or WP_002495492.1) | -
2-Aminomuconate Reductase | 2-aminomuconate(2-) + Water + proton + Nicotinamide adenine dinucleotide phosphate - reduced => 2-oxoadipate(2-) + Nicotinamide adenine dinucleotide phosphate + Ammonium | cytosol | 1.5.1.- | WP_002438089.1 | -
anthranilate synthase | chorismate + L-glutamine => anthranilate + L-glutamate + proton + Pyruvate | cytosol | 4.1.3.27 | 979203.3.634_1.peg or 979203.3.635_2.peg | -
anthranilate phosphoribosyltransferase | anthranilate + 5-Phospho-alpha-D-ribose 1-diphosphate => Diphosphate + N-(5-Phospho-D-ribosyl)anthranilate | cytosol | 2.4.2.18 | 979203.3.636_5.peg | -
phosphoribosylanthranilate isomerase | N-(5-Phospho-D-ribosyl)anthranilate <=> 1-(2-Carboxyphenylamino)-1-deoxy-D-ribulose 5-phosphate | cytosol | 5.3.1.24 | 979203.3.638_6.peg | -
indole-3-glycerol-phosphate synthase | 1-(2-Carboxyphenylamino)-1-deoxy-D-ribulose 5-phosphate + proton => C-(3-Indolyl)-glycerol 3-phosphate + Carbon dioxide + Water | cytosol | 4.1.1.48 | 979203.3.637_9.peg | -
tryptophan synthase (indoleglycerol phosphate) | C-(3-Indolyl)-glycerol 3-phosphate + L-serine => Glyceraldehyde 3-phosphate + Water + L-tryptophan | cytosol | 4.2.1.20 | 979203.3.639_11.peg or 979203.3.640_10.peg or 979203.3.641_10.peg | -
(1S,2R)-1-C-(indol-3-yl)glycerol 3-phosphate | C-(3-Indolyl)-glycerol 3-phosphate <=> Glyceraldehyde 3-phosphate + Indole | cytosol | 4.2.1.20 | (unknown gene and HMPREF9991_RS08110) or HMPREF9991_RS04470 | -
tryptophan synthase (indole) | Indole + L-serine => Water + L-tryptophan | cytosol | 4.2.1.122, 4.2.1.20 | (unknown gene and HMPREF9991_RS08110) or HMPREF9991_RS04470 | -
anthranilate synthase 2 | chorismate + Ammonium => anthranilate + Water + proton + Pyruvate | cytosol | 4.1.3.27 | HMPREF9991_RS08130 and HMPREF9991_RS08135 | -
5-(2-Formylethyl)-4,6-dihydroxypicolinate: NADP+ Oxidoreductase | 5-(beta-Formylethyl)-4,6-dihydroxypicolinate + Water + Nicotinamide adenine dinucleotide phosphate <=> 5-(beta-Carboxyethyl)-4,6-dihydroxypicolinate + 2 proton + Nicotinamide adenine dinucleotide phosphate - reduced | cytosol | - | EQW00_RS07295 [WP_001831123.1] or HMPREF9991_RS08015 | -
5-(2-Formylethyl)-4,6-dihydroxypicolinate: NAD+ Oxidoreductase | 5-(beta-Formylethyl)-4,6-dihydroxypicolinate + Water + Nicotinamide adenine dinucleotide <=> 5-(beta-Carboxyethyl)-4,6-dihydroxypicolinate + 2 proton + Nicotinamide adenine dinucleotide - reduced | cytosol | - | HMPREF9991_RS08015 or EQW00_RS07295 [WP_001831123.1] | -
Catalase | 2 3-hydroxyanthranilate + 4 O2 => Cinnavalininate + 2 Hydrogen peroxide + 4 proton + 2 superoxide | cytosol | 1.11.1.6 | EQW00_RS07585 [WP_001831169.1] or HMPREF9991_RS08285 | -
Picolinic Acid Decarboxylase | cis,cis-2-amino-3-(3-oxoprop-1-enyl)but-2-enedioate + proton => 2-aminomuconate 6-semialdehyde(1-) + Carbon dioxide | cytosol | 4.1.1.45 | WP_002468492.1 | -

Subsystem: Tryptophan metabolism